One subsystem of AGORA2 Escherichia coli STEC O31, a genome-scale metabolic model of Escherichia coli STEC O31, version 2.01: 18 reactions and 8 genes.

- L-alanyl-L-aspartate + H2O <=> L-alanine + L-aspartate in the cytosol. Hydrolysis of L-alanyl-L-aspartate (EC 3.4.11.23), encoded by BE44_RS23225 or BE44_RS01620 or BE44_RS11520 or BE44_RS18995 or BE44_RS22750 or BE44_RS19735 or BE44_RS10865 or (BE44_RS19735 or BE44_RS01145).
- L-alanyl-L-glutamine + H2O <=> L-alanine + L-glutamine in the cytosol. Hydrolysis of L-alanyl-L-glutamine (EC 3.4.11.23), encoded by BE44_RS23225 or BE44_RS01620 or BE44_RS11520 or BE44_RS18995 or BE44_RS22750 or BE44_RS19735 or BE44_RS10865 or (BE44_RS19735 or BE44_RS01145).
- L-alanyl-L-glutamate + H2O <=> L-alanine + L-glutamate in the cytosol. Hydrolysis of L-alanyl-L-glutamate (EC 3.4.11.23), encoded by BE44_RS23225 or BE44_RS01620 or BE44_RS11520 or BE44_RS18995 or BE44_RS22750 or BE44_RS19735 or BE44_RS10865 or (BE44_RS01145 or BE44_RS19735).
- L-alanylglycine + H2O <=> L-alanine + Glycine in the cytosol. Hydrolysis of L-alanylglycine (EC 3.4.11.23), encoded by BE44_RS23225 or BE44_RS01620 or BE44_RS11520 or BE44_RS18995 or BE44_RS22750 or BE44_RS19735 or BE44_RS10865 or (BE44_RS01145 or BE44_RS19735).
- L-alanyl-L-histidine + H2O <=> L-alanine + L-histidine in the cytosol. Hydrolysis of L-alanyl-L-histidine (EC 3.4.11.23), encoded by BE44_RS23225 or BE44_RS01620 or BE44_RS11520 or BE44_RS18995 or BE44_RS22750 or BE44_RS19735 or BE44_RS10865 or (BE44_RS01145 or BE44_RS19735).
- L-alanyl-L-leucine + H2O <=> L-alanine + L-leucine in the cytosol. Hydrolysis of L-alanyl-L-leucine (EC 3.4.11.23), encoded by BE44_RS23225 or BE44_RS01620 or BE44_RS11520 or BE44_RS18995 or BE44_RS22750 or BE44_RS19735 or BE44_RS10865 or (BE44_RS01145 or BE44_RS19735).
- L-alanyl-L-threonine + H2O <=> L-alanine + L-threonine in the cytosol. Hydrolysis of L-alanyl-L-threonine (EC 3.4.11.23), encoded by BE44_RS23225 or BE44_RS01620 or BE44_RS11520 or BE44_RS18995 or BE44_RS22750 or BE44_RS19735 or BE44_RS10865 or (BE44_RS19735 or BE44_RS01145).
- H2O + L-methionyl-L-alanine <=> L-alanine + L-methionine in the cytosol. Hydrolysis of L-methionyl-L-alanine (EC 3.4.11.23), encoded by BE44_RS23225 or BE44_RS01620 or BE44_RS11520 or BE44_RS18995 or BE44_RS22750 or BE44_RS19735 or BE44_RS10865 or (BE44_RS01145 or BE44_RS19735).
- Glycyl-L-methionine + H2O <=> Glycine + L-methionine in the cytosol. Hydrolysis of Glycyl-L-methionine (EC 3.4.11.23), encoded by BE44_RS23225 or BE44_RS01620 or BE44_RS11520 or BE44_RS18995 or BE44_RS22750 or BE44_RS19735 or BE44_RS10865 or (BE44_RS19735 or BE44_RS01145).
- Glycyl-L-asparagine + H2O <=> L-asparagine + Glycine in the cytosol. Hydrolysis of Glycyl-L-asparagine (EC 3.4.11.23), encoded by BE44_RS23225 or BE44_RS01620 or BE44_RS11520 or BE44_RS18995 or BE44_RS22750 or BE44_RS19735 or BE44_RS10865 or (BE44_RS19735 or BE44_RS01145).
- Glycyl-L-aspartate + H2O <=> L-aspartate + Glycine in the cytosol. Hydrolysis of Glycyl-L-aspartate (EC 3.4.11.23), encoded by BE44_RS23225 or BE44_RS01620 or BE44_RS11520 or BE44_RS18995 or BE44_RS22750 or BE44_RS19735 or BE44_RS10865 or (BE44_RS19735 or BE44_RS01145).
- Glycyl-L-glutamine + H2O <=> L-glutamine + Glycine in the cytosol. Hydrolysis of Glycyl-L-glutamine (EC 3.4.11.23), encoded by BE44_RS23225 or BE44_RS01620 or BE44_RS11520 or BE44_RS18995 or BE44_RS22750 or BE44_RS19735 or BE44_RS10865 or (BE44_RS19735 or BE44_RS01145).
- Glycyl-L-glutamate + H2O <=> L-glutamate + Glycine in the cytosol. Hydrolysis of Glycyl-L-glutamate (EC 3.4.11.23), encoded by BE44_RS23225 or BE44_RS01620 or BE44_RS11520 or BE44_RS18995 or BE44_RS22750 or BE44_RS19735 or BE44_RS10865 or (BE44_RS01145 or BE44_RS19735).
- Glycylleucine + H2O <=> Glycine + L-leucine in the cytosol. Hydrolysis of Glycylleucine (EC 3.4.11.2), encoded by BE44_RS23225 or BE44_RS01620 or BE44_RS11520 or BE44_RS18995 or BE44_RS22750 or BE44_RS19735 or BE44_RS10865 or (BE44_RS19735 or BE44_RS01145).
- Glycylphenylalanine + H2O <=> Glycine + L-phenylalanine in the cytosol. Hydrolysis of Glycylphenylalanine (EC 3.4.11.2), encoded by BE44_RS23225 or BE44_RS01620 or BE44_RS11520 or BE44_RS18995 or BE44_RS22750 or BE44_RS19735 or BE44_RS10865 or (BE44_RS01145 or BE44_RS19735).
- Glycylproline + H2O <=> Glycine + L-proline in the cytosol. Hydrolysis of Prolylglycine (EC 3.4.13.18), encoded by BE44_RS23225 or BE44_RS01620 or BE44_RS11520 or BE44_RS18995 or BE44_RS22750 or BE44_RS19735 or BE44_RS10865 or (BE44_RS19735 or BE44_RS01145).
- Glycyl-L-tyrosine + H2O <=> Glycine + L-tyrosine in the cytosol. Hydrolysis of Glycyl-L-tyrosine (EC 3.4.11.23), encoded by BE44_RS23225 or BE44_RS01620 or BE44_RS11520 or BE44_RS18995 or BE44_RS22750 or BE44_RS19735 or BE44_RS10865 or (BE44_RS19735 or BE44_RS01145).
- Gly-Cys + H2O => L-cysteine + Glycine in the cytosol. Gly-Cys aminopeptidase, encoded by BE44_RS23225 or BE44_RS01620 or BE44_RS11520 or BE44_RS18995 or BE44_RS22750 or BE44_RS19735 or BE44_RS10865 or (BE44_RS19735 or BE44_RS01145).

Subsystem: Peptide metabolism